bin_176 (David-Lee86/min-com-choc): phosphopantothenate biosynthesis I
Organism: an organism or community that the file does not name
4 reactions and 5 genes.

- a 5,10-methylenetetrahydrofolate + 3-methyl-2-oxobutanoate + H2O => 2-dehydropantoate + a tetrahydrofolate in the cytosol. 5,10-Methylenetetrahydrofolate:3-methyl-2-oxobutanoate, no gene assigned.
- 2-dehydropantoate + NADPH + H+ => (R)-pantoate + NADP+ in the cytosol. (R)-Pantoate:NADP+ 2-oxidoreductase, encoded by (bin_176_contig12_55995_56195_-) or (bin_176_contig12_55601_55978_-) or (bin_176_contig12_56245_56583_-).
- β-alanine + (R)-pantoate + ATP => H+ + (R)-pantothenate + diphosphate + AMP in the cytosol. pantoate-beta-alanine ligase, encoded by bin_176_contig1_98909_99586_+.
- (R)-pantothenate + ATP => H+ + (R)-4'-phosphopantothenate + ADP in the cytosol. ATP:pantothenate 4'-phosphotransferase, encoded by bin_176_contig12_41934_42290_+.